Valine, leucine and isoleucine degradation in an organism or community that the file does not name
Subsystem of SRR9222463.asm1 (Gibbons-Lab/2021_microbiome_course_data), a genome-scale metabolic model of an organism or community that the file does not name. It holds 4 reactions and 1 gene.
The model file names no subsystems; reactions are grouped by the subsystem or pathway that their identifiers have in BiGG, VMH, KEGG or MetaCyc, so a group may be only a fragment of its pathway.

1. 3-hydroxyacyl-CoA dehydratase (3-hydroxyisobutyryl-CoA) (mitochondria) (ECOAH12), EC 4.2.1.17
   2-Methylprop-2-enoyl-CoA + H2O => (S)-3-Hydroxyisobutyryl-CoA  (cytosol)
   Rhea 31175, 31176; KEGG R04224; MetaNetX MNXR138263

2. 2-oxoisovalerate dehydrogenase (acylating; 4-methyl-2-oxopentaoate) (OIVD1r), EC 1.2.1.25
   4-Methyl-2-oxopentanoate + CoA + NAD+ <=> CO2 + Isovaleryl-CoA + NADH  (cytosol)
   Genes: k79_171_32
   Rhea 25177, 25178; KEGG R01651; MetaNetX MNXR102172

3. 2-oxoisovalerate dehydrogenase (acylating; 3-methyl-2-oxobutanoate) (OIVD2), EC 1.2.1.25
   3-Methyl-2-oxobutanoate + CoA + NAD+ => CO2 + Isobutyryl-CoA + NADH  (cytosol)
   Genes: k79_171_32
   Rhea 13997, 13998; KEGG R01210; MetaNetX MNXR102173

4. 2-oxoisovalerate dehydrogenase (acylating; 3-methyl-2-oxopentanoate) (OIVD3), EC 1.2.1.25
   (S)-3-Methyl-2-oxopentanoate + CoA + NAD+ => 2-Methylbutanoyl-CoA + CO2 + NADH  (cytosol)
   Genes: k79_171_32
   Rhea 30907, 30908; MetaNetX MNXR102174